Fatty acid degradation - Lysinibacillus sp. Ag94
KEGG pathway lyq00071
Organism: Lysinibacillus sp. Ag94 (Prokaryotes > Bacteria > Bacilli > Lysinibacillus)
The steps and any description are KEGG's general ones. This genome's genes are matched to them by orthology.
Only part of this genome's gene assignments is listed here.
Class: Metabolism > Lipid metabolism

beta-Oxidation (module M00087, complete in this genome)
1) Palmitoyl-CoA => trans-Hexadec-2-enoyl-CoA. Palmitoyl-CoA + FAD <=> trans-Hexadec-2-enoyl-CoA + FADH2 (R01279, EC 1.3.8.7). Catalysed by acyl-CoA dehydrogenase: MY533_12100.
2) trans-Hexadec-2-enoyl-CoA <=> (S)-3-Hydroxyhexadecanoyl-CoA. (S)-3-Hydroxyhexadecanoyl-CoA <=> trans-Hexadec-2-enoyl-CoA + H2O (R04738, EC 4.2.1.17). Catalysed by enoyl-CoA hydratase: MY533_16205.
3) (S)-3-Hydroxyhexadecanoyl-CoA <=> 3-Oxopalmitoyl-CoA. Reaction R04737.
4) 3-Oxopalmitoyl-CoA <=> Tetradecanoyl-CoA + Acetyl-CoA. Tetradecanoyl-CoA + Acetyl-CoA <=> CoA + 3-Oxopalmitoyl-CoA (R03991, EC 2.3.1.16). Catalysed by acetyl-CoA acyltransferase: MY533_18070.
5) Tetradecanoyl-CoA => trans-Tetradec-2-enoyl-CoA. Tetradecanoyl-CoA + FAD <=> trans-Tetradec-2-enoyl-CoA + FADH2 (R03990, EC 1.3.8.7). Catalysed by acyl-CoA dehydrogenase: MY533_12100.
6) trans-Tetradec-2-enoyl-CoA <=> (S)-3-Hydroxytetradecanoyl-CoA. (S)-3-Hydroxytetradecanoyl-CoA <=> trans-Tetradec-2-enoyl-CoA + H2O (R04740, EC 4.2.1.17). Catalysed by enoyl-CoA hydratase: MY533_16205.
7) (S)-3-Hydroxytetradecanoyl-CoA <=> 3-Oxotetradecanoyl-CoA. Reaction R04739.
8) 3-Oxotetradecanoyl-CoA <=> Lauroyl-CoA + Acetyl-CoA. Lauroyl-CoA + Acetyl-CoA <=> CoA + 3-Oxotetradecanoyl-CoA (R03858, EC 2.3.1.16). Catalysed by acetyl-CoA acyltransferase: MY533_18070.
9) Lauroyl-CoA => 2-trans-Dodecenoyl-CoA. Lauroyl-CoA + FAD <=> 2-trans-Dodecenoyl-CoA + FADH2 (R03857, EC 1.3.8.7). Catalysed by acyl-CoA dehydrogenase: MY533_12100.
10) 2-trans-Dodecenoyl-CoA <=> (S)-3-Hydroxydodecanoyl-CoA. (S)-3-Hydroxydodecanoyl-CoA <=> 2-trans-Dodecenoyl-CoA + H2O (R04170, EC 4.2.1.17). Catalysed by enoyl-CoA hydratase: MY533_16205.
11) (S)-3-Hydroxydodecanoyl-CoA <=> 3-Oxododecanoyl-CoA. Reaction R04741.
12) 3-Oxododecanoyl-CoA <=> Decanoyl-CoA + Acetyl-CoA. Decanoyl-CoA + Acetyl-CoA <=> CoA + 3-Oxododecanoyl-CoA (R04742, EC 2.3.1.16). Catalysed by acetyl-CoA acyltransferase: MY533_18070.
13) Decanoyl-CoA => trans-Dec-2-enoyl-CoA. Decanoyl-CoA + FAD <=> trans-Dec-2-enoyl-CoA + FADH2 (R04754, EC 1.3.8.7). Catalysed by acyl-CoA dehydrogenase: MY533_12100.
14) trans-Dec-2-enoyl-CoA <=> (S)-Hydroxydecanoyl-CoA. (S)-Hydroxydecanoyl-CoA <=> trans-Dec-2-enoyl-CoA + H2O (R04744, EC 4.2.1.17). Catalysed by enoyl-CoA hydratase: MY533_16205.
15) (S)-Hydroxydecanoyl-CoA <=> 3-Oxodecanoyl-CoA. Reaction R04743.
16) 3-Oxodecanoyl-CoA <=> Octanoyl-CoA + Acetyl-CoA. Octanoyl-CoA + Acetyl-CoA <=> CoA + 3-Oxodecanoyl-CoA (R03778, EC 2.3.1.16). Catalysed by acetyl-CoA acyltransferase: MY533_18070.
17) Octanoyl-CoA => trans-Oct-2-enoyl-CoA. Octanoyl-CoA + FAD <=> trans-Oct-2-enoyl-CoA + FADH2 (R03777, EC 1.3.8.7). Catalysed by acyl-CoA dehydrogenase: MY533_12100.
18) trans-Oct-2-enoyl-CoA <=> (S)-3-Hydroxyoctanoyl-CoA. (S)-3-Hydroxyoctanoyl-CoA <=> trans-Oct-2-enoyl-CoA + H2O (R04746, EC 4.2.1.17). Catalysed by enoyl-CoA hydratase: MY533_16205.
19) (S)-3-Hydroxyoctanoyl-CoA <=> 3-Oxooctanoyl-CoA. Reaction R04745.
20) 3-Oxooctanoyl-CoA <=> Hexanoyl-CoA + Acetyl-CoA. Hexanoyl-CoA + Acetyl-CoA <=> CoA + 3-Oxooctanoyl-CoA (R04747, EC 2.3.1.16). Catalysed by acetyl-CoA acyltransferase: MY533_18070.
21) Hexanoyl-CoA => trans-Hex-2-enoyl-CoA. Hexanoyl-CoA + FAD <=> trans-Hex-2-enoyl-CoA + FADH2 (R04751, EC 1.3.8.1, 1.3.8.7). Catalysed by butyryl-CoA dehydrogenase: MY533_01845; acyl-CoA dehydrogenase: MY533_12100.
22) trans-Hex-2-enoyl-CoA <=> (S)-Hydroxyhexanoyl-CoA. Reaction R04749.
23) (S)-Hydroxyhexanoyl-CoA <=> 3-Oxohexanoyl-CoA. Reaction R04748.
24) 3-Oxohexanoyl-CoA <=> Butanoyl-CoA + Acetyl-CoA. Acetyl-CoA + Butanoyl-CoA <=> CoA + 3-Oxohexanoyl-CoA (R01177, EC 2.3.1.16, 2.3.1.9). Catalysed by acetyl-CoA C-acetyltransferase: MY533_01830; acetyl-CoA acyltransferase: MY533_18070.
25) Butanoyl-CoA => Crotonoyl-CoA. Butanoyl-CoA + FAD <=> FADH2 + Crotonoyl-CoA (R01175, EC 1.3.8.1, 1.3.8.7). Catalysed by butyryl-CoA dehydrogenase: MY533_01845; acyl-CoA dehydrogenase: MY533_12100.
26) Crotonoyl-CoA <=> (S)-3-Hydroxybutanoyl-CoA. (S)-3-Hydroxybutanoyl-CoA <=> Crotonoyl-CoA + H2O (R03026, EC 4.2.1.17). Catalysed by enoyl-CoA hydratase: MY533_16205.
27) (S)-3-Hydroxybutanoyl-CoA <=> Acetoacetyl-CoA. Reaction R01975.
28) Acetoacetyl-CoA <=> Acetyl-CoA. 2 Acetyl-CoA <=> CoA + Acetoacetyl-CoA (R00238, EC 2.3.1.16, 2.3.1.9). Catalysed by acetyl-CoA C-acetyltransferase: MY533_01830; acetyl-CoA acyltransferase: MY533_18070.

Further reactions
- Aldehyde <=> Fatty acid. Aldehyde + NAD+ + H2O <=> Fatty acid + NADH + H+ (R00631, EC 1.2.1.3). Catalysed by aldehyde dehydrogenase (NAD+): MY533_14965.

Modules complete in this genome
- beta-Oxidation (M00087)
